# Metabolic pathways - Bordetella pertussis B1917 (part 6 of 7)
KEGG pathway bpet01100
Organism: Bordetella pertussis B1917 (Prokaryotes > Bacteria > Betaproteobacteria > Bordetella)
Projected from a reference pathway through KEGG orthologs, so not all of it need apply to this organism.

[Further reactions]
  L-Cysteate <=> 3-Sulfopyruvate. L-Cysteate + 2-Oxoglutarate <=> 3-Sulfopyruvate + L-Glutamate (R02433, EC 2.6.1.1). Catalysed by aspartate aminotransferase: aspC.
  Pyruvate <=> D-Alanine. D-Alanine + 2-Oxoglutarate <=> Pyruvate + D-Glutamate (R01148, EC 2.6.1.21). Catalysed by D-alanine transaminase: B1917_0108, B1917_3054.
  D-Alanine <=> D-Alanyl-D-alanine. ATP + 2 D-Alanine <=> ADP + Orthophosphate + D-Alanyl-D-alanine (R01150, EC 6.3.2.4). Catalysed by D-alanine-D-alanine ligase: ddl (B1917_0813).
  D-Alanine <=> O-D-Alanyl-poly(ribitol phosphate). ATP + D-Alanine + Poly(ribitol phosphate) <=> AMP + Diphosphate + O-D-Alanyl-poly(ribitol phosphate) (R02718, EC 6.1.1.13). Catalysed by D-alanine--poly(phosphoribitol) ligase subunit 1: dltA (B1917_0847); D-alanine--poly(phosphoribitol) ligase subunit 2: B1917_0843.
  Pyruvate <=> D-Alanine. D-Amino acid + Pyruvate <=> 2-Oxo acid + D-Alanine (R01344, EC 2.6.1.21). Catalysed by D-alanine transaminase: B1917_0108, B1917_3054.
  Pyruvate <=> Mercaptopyruvate. Mercaptopyruvate + Thioredoxin <=> Hydrogen sulfide + Pyruvate + Thioredoxin disulfide (R03105, EC 2.8.1.2). Catalysed by thiosulfate/3-mercaptopyruvate sulfurtransferase: B1917_2189.
  3-Sulfinylpyruvate <=> 3-Sulfino-L-alanine. 3-Sulfino-L-alanine + 2-Oxoglutarate <=> 3-Sulfinylpyruvate + L-Glutamate (R02619, EC 2.6.1.1). Catalysed by aspartate aminotransferase: aspC.
  L-Cysteine + [Enzyme]-cysteine <=> [Enzyme]-S-sulfanylcysteine. [Enzyme]-cysteine + L-Cysteine <=> [Enzyme]-S-sulfanylcysteine + L-Alanine (R07460, EC 2.8.1.7). Catalysed by cysteine desulfurase: iscS (B1917_2035).
  Taurine <=> Sulfoacetaldehyde. Taurine + Pyruvate <=> Sulfoacetaldehyde + L-Alanine (R05652, EC 2.6.1.77). Catalysed by taurine-pyruvate aminotransferase: B1917_3102.
  Pyruvate <=> (R)-Lactate. (R)-Lactate + Quinone <=> Pyruvate + Hydroquinone (R11591, EC 1.1.5.12). Catalysed by D-lactate dehydrogenase (quinone): dld.
  Mercaptopyruvate <=> L-Cysteine. L-Cysteine + 2-Oxoglutarate <=> Mercaptopyruvate + Glutamate (R00896, EC 2.6.1.1). Catalysed by aspartate aminotransferase: aspC.
  Phosphoenolpyruvate <=> Pyruvate. Nucleoside triphosphate + Pyruvate <=> NDP + Phosphoenolpyruvate (R02320, EC 2.7.1.40). Catalysed by pyruvate kinase: pykA.
  Oxaloacetate <=> Pyruvate. Oxaloacetate + 2 Sodium cation <=> Pyruvate + CO2 + 2 Sodium cation (R12212, EC 7.2.4.2). Catalysed by oxaloacetate decarboxylase (Na+ extruding) subunit alpha: B1917_2940.
  2-Oxoglutarate <=> Succinyl-CoA. 2-Oxoglutarate + CoA + NAD+ <=> Succinyl-CoA + CO2 + NADH + H+ (R08549, EC 1.2.1.105). Catalysed by 2-oxoglutarate dehydrogenase E1 component: sucA; dihydrolipoyl dehydrogenase: B1917_2106, odhL, lpdA; 2-oxoglutarate dehydrogenase E2 component (dihydrolipoamide succinyltransferase): odhB.
  (3S)-Citramalyl-CoA <=> Itaconyl-CoA. (3S)-Citramalyl-CoA <=> Itaconyl-CoA + H2O (R02491, EC 4.2.1.56). Catalysed by itaconyl-CoA hydratase: B1917_3383.
  5'-Methylthioadenosine <=> 5'-S-Methyl-5'-thioinosine. 5'-Methylthioadenosine + H2O <=> 5'-S-Methyl-5'-thioinosine + Ammonia (R09660, EC 3.5.4.31). Catalysed by 5-methylthioadenosine/S-adenosylhomocysteine deaminase: B1917_3680.
  2-Methylpropanoyl-CoA <=> 2-Methylprop-2-enoyl-CoA. 2-Methylpropanoyl-CoA + Acceptor <=> 2-Methylprop-2-enoyl-CoA + Reduced acceptor (R02661, EC 1.3.8.7). Catalysed by acyl-CoA dehydrogenase: B1917_0312, B1917_3398, B1917_3431.
  2-Methylprop-2-enoyl-CoA <=> (S)-3-Hydroxyisobutyryl-CoA. 2-Methylprop-2-enoyl-CoA + H2O <=> (S)-3-Hydroxyisobutyryl-CoA (R04224, EC 4.2.1.17). Catalysed by enoyl-CoA hydratase: B1917_0546.
  (S)-3-Hydroxyisobutyrate <=> (S)-Methylmalonate semialdehyde. (S)-3-Hydroxyisobutyrate + NAD+ <=> (S)-Methylmalonate semialdehyde + NADH + H+ (R05066, EC 1.1.1.31). Catalysed by 3-hydroxyisobutyrate dehydrogenase: B1917_0777, mmsB (B1917_2410), B1917_2684.
  (S)-Methylmalonate semialdehyde <=> Propanoyl-CoA. (S)-Methylmalonate semialdehyde + CoA + NAD+ <=> Propanoyl-CoA + CO2 + NADH + H+ (R00935, EC 1.2.1.27). Catalysed by malonate-semialdehyde dehydrogenase (acetylating) / methylmalonate-semialdehyde dehydrogenase: B1917_1539, B1917_2328.
  (S)-Methylmalonate semialdehyde <=> Methylmalonate. (S)-Methylmalonate semialdehyde + NAD+ + H2O <=> Methylmalonate + NADH + H+ (R03869, EC 1.2.1.3). Catalysed by aldehyde dehydrogenase (NAD+): B1917_3598.
  (S)-Methylmalonate semialdehyde <=> L-3-Aminoisobutanoate. L-Alanine + (S)-Methylmalonate semialdehyde <=> Pyruvate + L-3-Aminoisobutanoate (R04187, EC 2.6.1.18). Catalysed by beta-alanine--pyruvate transaminase: B1917_0665.
  (S)-Methylmalonate semialdehyde <=> L-3-Aminoisobutanoate. L-3-Aminoisobutanoate + 2-Oxoglutarate <=> (S)-Methylmalonate semialdehyde + L-Glutamate (R04188, EC 2.6.1.22). Catalysed by 4-aminobutyrate aminotransferase / (S)-3-amino-2-methylpropionate transaminase / 5-aminovalerate transaminase: B1917_2206.
  D-Phenylalanine <=> Phenylpyruvate. D-Phenylalanine + H2O + Quinone <=> Phenylpyruvate + Ammonia + Hydroquinone (R01374, EC 1.4.5.1). Catalysed by D-amino-acid dehydrogenase: B1917_0825, B1917_1637, dadA (B1917_2017).
  Phenylpyruvate <=> 2-Hydroxyphenylacetate. Phenylpyruvate + Oxygen <=> 2-Hydroxyphenylacetate + CO2 (R01372, EC 1.13.11.27). Catalysed by 4-hydroxyphenylpyruvate dioxygenase: bllY.
  D-Phenylalanine <=> Phenylpyruvate. D-Phenylalanine + 2-Oxoglutarate <=> Phenylpyruvate + D-Glutamate (R01582, EC 2.6.1.21). Catalysed by D-alanine transaminase: B1917_0108, B1917_3054.
  2-Phenylacetamide <=> Phenylacetic acid. 2-Phenylacetamide + H2O <=> Phenylacetic acid + Ammonia (R02540, EC 3.5.1.4). Catalysed by amidase: B1917_1817, B1917_3101, B1917_3567.
  3-Fumarylpyruvate <=> Fumarate + Pyruvate. 3-Fumarylpyruvate + H2O <=> Fumarate + Pyruvate (R01085, EC 3.7.1.20). Catalysed by fumarylpyruvate hydrolase: B1917_1324.
  Itaconate <=> Itaconyl-CoA. ATP + Itaconate + CoA <=> ADP + Orthophosphate + Itaconyl-CoA (R02404, EC 6.2.1.5). Catalysed by succinyl-CoA synthetase alpha subunit: sucD; succinyl-CoA synthetase beta subunit: sucC.
  GTP <=> Guanosine 3'-diphosphate 5'-triphosphate. ATP + GTP <=> AMP + Guanosine 3'-diphosphate 5'-triphosphate (R00429, EC 2.7.6.5). Catalysed by GTP pyrophosphokinase: relA (B1917_3367); GTP diphosphokinase / guanosine-3',5'-bis(diphosphate) 3'-diphosphatase: spoT (B1917_1499).
  Guanosine 3'-diphosphate 5'-triphosphate <=> Guanosine 3',5'-bis(diphosphate). Guanosine 3'-diphosphate 5'-triphosphate + H2O <=> Guanosine 3',5'-bis(diphosphate) + Orthophosphate (R03409, EC 3.6.1.11, 3.6.1.40). Catalysed by exopolyphosphatase / guanosine-5'-triphosphate,3'-diphosphate pyrophosphatase: ppx (B1917_2773).
  Guanosine 3',5'-bis(diphosphate) <=> GDP. Guanosine 3',5'-bis(diphosphate) + H2O <=> GDP + Diphosphate (R00336, EC 3.1.7.2). Catalysed by GTP diphosphokinase / guanosine-3',5'-bis(diphosphate) 3'-diphosphatase: spoT.
  GDP <=> GTP. GTP + Pyruvate <=> GDP + Phosphoenolpyruvate (R00430, EC 2.7.1.40). Catalysed by pyruvate kinase: pykA.
  Xanthosine 5'-phosphate <=> Xanthosine. Xanthosine 5'-phosphate + H2O <=> Xanthosine + Orthophosphate (R02719, EC 3.1.3.5). Catalysed by 5'-nucleotidase: B1917_0297; 5'/3'-nucleotidase: surE.
  dGTP <=> dGMP. dGTP + H2O <=> dGMP + Diphosphate (R01855, EC 3.6.1.-). Catalysed by XTP/dITP diphosphohydrolase: B1917_1516.
  dGTP <=> Deoxyguanosine. dGTP + H2O <=> Deoxyguanosine + Triphosphate (R01856, EC 3.1.5.1). Catalysed by dGTPase: B1917_3669.
  Deoxyguanosine <=> dGMP. dGMP + H2O <=> Deoxyguanosine + Orthophosphate (R01968, EC 3.1.3.5). Catalysed by 5'-nucleotidase: B1917_0297; 5'/3'-nucleotidase: surE.
  Dihydrofolate <=> Folate. Dihydrofolate + NAD+ <=> Folate + NADH + H+ (R02235, EC 1.5.1.3). Catalysed by dihydrofolate reductase: folA.
  Folate <=> Tetrahydrofolate. Tetrahydrofolate + 2 NAD+ <=> Folate + 2 NADH + 2 H+ (R00937, EC 1.5.1.3). Catalysed by dihydrofolate reductase: folA.
  Tetrahydrofolate <=> 10-Formyltetrahydrofolate. 10-Formyltetrahydrofolate + H2O <=> Formate + Tetrahydrofolate (R00944, EC 3.5.1.10). Catalysed by formyltetrahydrofolate deformylase: purU (B1917_0568), purU (B1917_1345).
  Folinic acid <=> 5,10-Methenyltetrahydrofolate. ATP + Folinic acid + H+ <=> ADP + Orthophosphate + 5,10-Methenyltetrahydrofolate (R02301, EC 6.3.3.2). Catalysed by 5-formyltetrahydrofolate cyclo-ligase: B1917_0745.
  Tetrahydrofolate <=> 10-Formyltetrahydrofolate. L-Methionyl-tRNA + 10-Formyltetrahydrofolate <=> Tetrahydrofolate + N-Formylmethionyl-tRNA (R03940, EC 2.1.2.9). Catalysed by methionyl-tRNA formyltransferase: fmt (B1917_3504).
  Folate <=> Tetrahydrofolate. Tetrahydrofolate + 2 NADP+ <=> Folate + 2 NADPH + 2 H+ (R00940, EC 1.5.1.3). Catalysed by dihydrofolate reductase: folA.
  Dihydrofolate <=> Folate. Dihydrofolate + NADP+ <=> Folate + NADPH + H+ (R02236, EC 1.5.1.3). Catalysed by dihydrofolate reductase: folA.
  L-Methionine <=> Methanethiol. O-Acetyl-L-homoserine + Methanethiol <=> L-Methionine + Acetate (R00651, EC 2.5.1.49). Catalysed by O-acetylhomoserine (thiol)-lyase: B1917_3307.
  Thiosulfate <=> Sulfite. Thiosulfate + Cyanide ion <=> Sulfite + Thiocyanate (R01931, EC 2.8.1.1). Catalysed by thiosulfate/3-mercaptopyruvate sulfurtransferase: B1917_2189.
  P1,P4-Bis(5'-adenosyl)tetraphosphate <=> ADP. P1,P4-Bis(5'-adenosyl)tetraphosphate + H2O <=> 2 ADP (R00125, EC 3.6.1.41). Catalysed by bis(5'-nucleosyl)-tetraphosphatase (symmetrical): apaH (B1917_0326).
  AMP <=> Adenine. AMP + H2O <=> Adenine + D-Ribose 5-phosphate (R00182, EC 3.2.2.4). Catalysed by AMP nucleosidase: amn (B1917_1506).
  AMP <=> Adenosine. ATP + Adenosine <=> ADP + AMP (R00185, EC 2.7.1.20). Catalysed by adenosine kinase: B1917_0841.
  Adenosine <=> Adenine. Adenosine + Orthophosphate <=> Adenine + alpha-D-Ribose 1-phosphate (R01561, EC 2.4.2.1). Catalysed by purine-nucleoside/S-methyl-5'-thioadenosine phosphorylase / adenosine deaminase: B1917_2706.
  AMP <=> Adenine. AMP + Diphosphate <=> Adenine + 5-Phospho-alpha-D-ribose 1-diphosphate (R00190, EC 2.4.2.7). Catalysed by adenine phosphoribosyltransferase: apt (B1917_0268).
  3',5'-Cyclic AMP <=> AMP. 3',5'-Cyclic AMP + H2O <=> AMP (R00191, EC 3.1.4.53). Catalysed by 3',5'-cyclic-AMP phosphodiesterase: B1917_0128, B1917_3759.
  dATP <=> dADP. dATP + Pyruvate <=> dADP + Phosphoenolpyruvate (R01138, EC 2.7.1.40). Catalysed by pyruvate kinase: pykA.
  dADP <=> dAMP. ATP + dAMP <=> ADP + dADP (R01547, EC 2.7.4.3). Catalysed by adenylate kinase: adk.
  dAMP <=> Deoxyadenosine. dAMP + H2O <=> Deoxyadenosine + Orthophosphate (R02088, EC 3.1.3.5). Catalysed by 5'-nucleotidase: B1917_0297; 5'/3'-nucleotidase: surE.
  Methanesulfonic acid <=> Sulfite. Methanesulfonic acid + NADH + H+ + Oxygen <=> Formaldehyde + NAD+ + Sulfite + H2O (R09513, EC 1.14.13.111). Catalysed by toluene monooxygenase electron transfer component: B1917_0069.
  L-Methionine <=> L-Methionine S-oxide. L-Methionine + Thioredoxin disulfide + H2O <=> L-Methionine S-oxide + Thioredoxin (R02025, EC 1.8.4.14). Catalysed by L-methionine (R)-S-oxide reductase: B1917_3697.
  Cob(I)yrinate a,c diamide <=> Adenosyl cobyrinate a,c diamide. Cob(I)yrinate a,c diamide + ATP <=> Adenosyl cobyrinate a,c diamide + Triphosphate (R05220, EC 2.5.1.17). Catalysed by cob(I)alamin adenosyltransferase: B1917_0773.
  1-(5'-Phosphoribosyl)-5-amino-4-imidazolecarboxamide <=> 5-Amino-4-imidazolecarboxyamide. 1-(5'-Phosphoribosyl)-5-amino-4-imidazolecarboxamide + Diphosphate <=> 5-Amino-4-imidazolecarboxyamide + 5-Phospho-alpha-D-ribose 1-diphosphate (R04378, EC 2.4.2.7). Catalysed by adenine phosphoribosyltransferase: apt.
  Dimethylallyl diphosphate <=> tRNA containing 6-isopentenyladenosine. Dimethylallyl diphosphate + tRNA adenine <=> Diphosphate + tRNA containing 6-isopentenyladenosine (R01122, EC 2.5.1.75). Catalysed by tRNA dimethylallyltransferase: miaA (B1917_0247).
  D-Fructose 1-phosphate <=> Glycerone phosphate. D-Fructose 1-phosphate <=> Glycerone phosphate + D-Glyceraldehyde (R02568, EC 4.1.2.13). Catalysed by fructose-bisphosphate aldolase, class II: fba.
  D-Mannose <=> D-Mannose 6-phosphate. Protein N(pi)-phospho-L-histidine + D-Mannose <=> Protein histidine + D-Mannose 6-phosphate (R02630, EC 2.7.1.191). Catalysed by mannose PTS system EIIA component: B1917_1422.
  CTP <=> CMP. CTP + H2O <=> CMP + Diphosphate (R00515, EC 3.6.1.-). Catalysed by nucleoside triphosphate pyrophosphatase: maf (B1917_2222).
  CMP <=> Cytidine. CMP + H2O <=> Cytidine + Orthophosphate (R00511, EC 3.1.3.5). Catalysed by 5'-nucleotidase: B1917_0297; 5'/3'-nucleotidase: surE.
  CDP <=> CMP. ATP + CMP <=> ADP + CDP (R00512, EC 2.7.4.25). Catalysed by CMP/dCMP kinase: cmk (B1917_2898).
  dCTP <=> dUTP. dCTP + H2O <=> dUTP + Ammonia (R02325, EC 3.5.4.13). Catalysed by dCTP deaminase: dcd (B1917_0189).
  dUDP <=> dUMP. ATP + dUMP <=> ADP + dUDP (R02098, EC 2.7.4.9). Catalysed by dTMP kinase: tmk.
  D-Lysine <=> 6-Amino-2-oxohexanoate. D-Lysine + 2-Oxo acid <=> 6-Amino-2-oxohexanoate + D-Amino acid (R02851, EC 2.6.1.21). Catalysed by D-alanine transaminase: B1917_0108, B1917_3054.
  L-Serine <=> Dehydroalanine. L-Serine <=> Dehydroalanine + H2O (R00590, EC 4.3.1.17). Catalysed by L-serine dehydratase: sdaA.
  L-Serine <=> 5,10-Methylenetetrahydromethanopterin. L-Serine + 5,6,7,8-Tetrahydromethanopterin <=> 5,10-Methylenetetrahydromethanopterin + Glycine + H2O (R09099, EC 2.1.2.1). Catalysed by glycine hydroxymethyltransferase: glyA.
  N-Acetyl-D-glucosamine <=> N-Acetyl-alpha-D-glucosamine 1-phosphate. N-Acetyl-D-glucosamine + ATP <=> N-Acetyl-alpha-D-glucosamine 1-phosphate + ADP (R08968, EC 2.7.1.162, 2.7.1.-). Catalysed by N-acetylmuramate 1-kinase: B1917_3110.
  Chitobiose <=> N-Acetyl-D-glucosamine. Chitobiose + H2O <=> 2 N-Acetyl-D-glucosamine (R00022, EC 3.2.1.52). Catalysed by beta-N-acetylhexosaminidase: nagZ (B1917_1858).
  Uroporphyrinogen I <=> Coproporphyrinogen I. Uroporphyrinogen I <=> Coproporphyrinogen I + 4 CO2 (R04972, EC 4.1.1.37). Catalysed by uroporphyrinogen decarboxylase: hemE.
  Heme <=> Heme O. Heme + H2O + trans,trans-Farnesyl diphosphate <=> Heme O + Diphosphate (R07411, EC 2.5.1.141). Catalysed by heme o synthase: B1917_3747.
  Heme O <=> Heme A. Heme O + H2O + 2 Acceptor <=> Heme A + 2 Reduced acceptor (R07412, EC 1.17.99.9). Catalysed by heme a synthase: B1917_3748.
  Hydroxyproline <=> L-1-Pyrroline-3-hydroxy-5-carboxylate. Hydroxyproline + NAD+ <=> L-1-Pyrroline-3-hydroxy-5-carboxylate + NADH + H+ (R03291, EC 1.5.1.2). Catalysed by pyrroline-5-carboxylate reductase: proC.
  Hydroxyproline <=> L-1-Pyrroline-3-hydroxy-5-carboxylate. Hydroxyproline + NADP+ <=> L-1-Pyrroline-3-hydroxy-5-carboxylate + NADPH + H+ (R03293, EC 1.5.1.2). Catalysed by pyrroline-5-carboxylate reductase: proC.
  alpha-D-Ribose 1-phosphate <=> D-Ribose 5-phosphate (R01057, EC 5.4.2.2). Catalysed by phosphomannomutase / phosphoglucomutase: pgm.
  UMP <=> UTP. UTP + H2O <=> UMP + Diphosphate (R00662, EC 3.6.1.-). Catalysed by nucleoside triphosphate pyrophosphatase: maf.
  UMP <=> Uridine. UMP + H2O <=> Uridine + Orthophosphate (R00963, EC 3.1.3.5). Catalysed by 5'-nucleotidase: B1917_0297; 5'/3'-nucleotidase: surE.
  UMP <=> Uracil. UMP + Diphosphate <=> Uracil + 5-Phospho-alpha-D-ribose 1-diphosphate (R00966, EC 2.4.2.9). Catalysed by uracil phosphoribosyltransferase: upp (B1917_2795).
  Thiamin diphosphate <=> Thiamin monophosphate. Thiamin diphosphate + H2O <=> Thiamin monophosphate + Orthophosphate (R00615, EC 3.6.1.-). Catalysed by ribosome biogenesis GTPase / thiamine phosphate phosphatase: B1917_1163.
  Thiamin diphosphate <=> Thiamin triphosphate. Thiamin diphosphate + ADP <=> Thiamin triphosphate + AMP (R11319, EC 2.7.4.3). Catalysed by adenylate kinase: adk.
  1-Phosphatidyl-D-myo-inositol <=> Inositol 1-phosphate. 1-Phosphatidyl-D-myo-inositol + H2O <=> Inositol 1-phosphate + 1,2-Diacyl-sn-glycerol (R03332, EC 3.1.4.3). Catalysed by phospholipase C: B1917_2250.
  Inositol 1-phosphate <=> myo-Inositol. Inositol 1-phosphate + H2O <=> myo-Inositol + Orthophosphate (R01185, EC 3.1.3.25). Catalysed by myo-inositol-1(or 4)-monophosphatase: B1917_1041, suhB.
  2-Polyprenyl-6-methoxyphenol <=> 2-Polyprenyl-6-methoxy-1,4-benzoquinone. 2-Polyprenyl-6-methoxyphenol + Oxygen <=> 2-Polyprenyl-6-methoxy-1,4-benzoquinone + H2O (R08773, EC 1.14.13.-). Catalysed by 2-octaprenyl-6-methoxyphenol hydroxylase: B1917_3195.
  2-Polyprenyl-6-methoxy-1,4-benzoquinone <=> 2-Polyprenyl-3-methyl-6-methoxy-1,4-benzoquinone. 2-Polyprenyl-6-methoxy-1,4-benzoquinone + S-Adenosyl-L-methionine <=> 2-Polyprenyl-3-methyl-6-methoxy-1,4-benzoquinone + S-Adenosyl-L-homocysteine (R08774). Catalysed by demethylmenaquinone methyltransferase / 2-methoxy-6-polyprenyl-1,4-benzoquinol methylase: ubiE.
  2-Polyprenyl-3-methyl-6-methoxy-1,4-benzoquinone <=> 2-Polyprenyl-3-methyl-5-hydroxy-6-methoxy-1,4-benzoquinone. 2-Polyprenyl-3-methyl-6-methoxy-1,4-benzoquinone + Reduced acceptor + Oxygen <=> 2-Polyprenyl-3-methyl-5-hydroxy-6-methoxy-1,4-benzoquinone + Acceptor + H2O (R08775, EC 1.14.13.-). Catalysed by 3-demethoxyubiquinol 3-hydroxylase: B1917_0670.
  Links Ubiquinol and Ubiquinone. 2 Ubiquinol + Oxygen + 4 H+ <=> 2 Ubiquinone + 2 H2O + 4 H+ (R11325, EC 7.1.1.7). Catalysed by cytochrome bd ubiquinol oxidase subunit I: cydA (B1917_0263), B1917_0598; cytochrome bd ubiquinol oxidase subunit II: cydB (B1917_0264).
  Links Ubiquinol and Ubiquinone. 2 Ubiquinol + Oxygen + 8 H+ <=> 2 Ubiquinone + 2 H2O + 8 H+ (R11335, EC 7.1.1.3). Catalysed by cytochrome o ubiquinol oxidase subunit II: cyoA (B1917_0900); cytochrome o ubiquinol oxidase subunit I: cyoB (B1917_0901), B1917_1120.
  Carboxynorspermidine <=> Norspermidine. Carboxynorspermidine <=> Norspermidine + CO2 (R09082, EC 4.1.1.96). Catalysed by carboxynorspermidine decarboxylase: nspC (B1917_3093).
  meso-2,6-Diaminoheptanedioate <=> UDP-N-acetylmuramoyl-L-alanyl-gamma-D-glutamyl-meso-2,6-diaminopimelate. ATP + UDP-N-acetylmuramoyl-L-alanyl-D-glutamate + meso-2,6-Diaminoheptanedioate <=> ADP + Orthophosphate + UDP-N-acetylmuramoyl-L-alanyl-gamma-D-glutamyl-meso-2,6-diaminopimelate (R02788, EC 6.3.2.13). Catalysed by MurE/MurF fusion protein: murE (B1917_0807).
  UDP-N-acetylmuramoyl-L-alanyl-gamma-D-glutamyl-meso-2,6-diaminopimelate <=> UDP-N-acetylmuramoyl-L-alanyl-D-glutamyl-6-carboxy-L-lysyl-D-alanyl-D-alanine. ATP + UDP-N-acetylmuramoyl-L-alanyl-gamma-D-glutamyl-meso-2,6-diaminopimelate + D-Alanyl-D-alanine <=> ADP + Orthophosphate + UDP-N-acetylmuramoyl-L-alanyl-D-glutamyl-6-carboxy-L-lysyl-D-alanyl-D-alanine (R04617, EC 6.3.2.10). Catalysed by MurE/MurF fusion protein: murE.
  UDP-N-acetylmuramoyl-L-alanyl-D-glutamyl-6-carboxy-L-lysyl-D-alanyl-D-alanine <=> Undecaprenyl-diphospho-N-acetylmuramoyl-L-alanyl-D-glutamyl-meso-2,6-diaminopimeloyl-D-alanyl-D-alanine. UDP-N-acetylmuramoyl-L-alanyl-D-glutamyl-6-carboxy-L-lysyl-D-alanyl-D-alanine + di-trans,poly-cis-Undecaprenyl phosphate <=> UMP + Undecaprenyl-diphospho-N-acetylmuramoyl-L-alanyl-D-glutamyl-meso-2,6-diaminopimeloyl-D-alanyl-D-alanine (R05630, EC 2.7.8.13). Catalysed by phospho-N-acetylmuramoyl-pentapeptide-transferase: mraY (B1917_0808).
  Undecaprenyl-diphospho-N-acetylmuramoyl-L-alanyl-D-glutamyl-meso-2,6-diaminopimeloyl-D-alanyl-D-alanine <=> Undecaprenyl-diphospho-N-acetylmuramoyl-(N-acetylglucosamine)-L-alanyl-D-glutamyl-meso-2,6-diaminopimeloyl-D-alanyl-D-alanine. Undecaprenyl-diphospho-N-acetylmuramoyl-L-alanyl-D-glutamyl-meso-2,6-diaminopimeloyl-D-alanyl-D-alanine + UDP-N-acetyl-alpha-D-glucosamine <=> Undecaprenyl-diphospho-N-acetylmuramoyl-(N-acetylglucosamine)-L-alanyl-D-glutamyl-meso-2,6-diaminopimeloyl-D-alanyl-D-alanine + UDP (R05032, EC 2.4.1.227). Catalysed by UDP-N-acetylglucosamine--N-acetylmuramyl-(pentapeptide) pyrophosphoryl-undecaprenol N-acetylglucosamine transferase: murG (B1917_0811).
  D-Glucuronolactone <=> D-Glucarate. D-Glucuronolactone + NAD+ + 2 H2O <=> D-Glucarate + NADH + H+ (R02957, EC 1.2.1.3). Catalysed by aldehyde dehydrogenase (NAD+): B1917_3598.
  2,5-Dioxopentanoate <=> 2-Oxoglutarate. 2,5-Dioxopentanoate + NAD+ + H2O <=> 2-Oxoglutarate + NADH + H+ (R11768, EC 1.2.1.-). Catalysed by alpha-ketoglutaric semialdehyde dehydrogenase: B1917_0226, B1917_0362.
  5-Dehydro-4-deoxy-D-glucarate <=> 2-Hydroxy-3-oxopropanoate. 5-Dehydro-4-deoxy-D-glucarate <=> Pyruvate + 2-Hydroxy-3-oxopropanoate (R02754, EC 4.1.2.20). Catalysed by 2-dehydro-3-deoxyglucarate aldolase: B1917_1078.
  Indole-3-acetaldehyde <=> Indole-3-acetate. Indole-3-acetaldehyde + NAD+ + H2O <=> Indole-3-acetate + NADH + H+ (R02678, EC 1.2.1.3). Catalysed by aldehyde dehydrogenase (NAD+): B1917_3598.
  (Indol-3-yl)acetamide <=> Indole-3-acetate. (Indol-3-yl)acetamide + H2O <=> Indole-3-acetate + Ammonia (R03096, EC 3.5.1.4). Catalysed by amidase: B1917_1817, B1917_3101, B1917_3567.
  4-Hydroxybenzoyl-CoA <=> 4-Hydroxybenzoate. 4-Hydroxybenzoyl-CoA + H2O <=> 4-Hydroxybenzoate + CoA (R01301, EC 3.1.2.23). Catalysed by 4-hydroxybenzoyl-CoA thioesterase: B1917_0314.
  Phenylacetyl-CoA <=> Phenylacetic acid. Phenylacetyl-CoA + H2O <=> Phenylacetic acid + CoA (R09840, EC 3.1.2.-). Catalysed by acyl-CoA thioesterase: paaI (B1917_1176).
  3-Oxoadipyl-CoA <=> 3-Oxoadipate. Succinyl-CoA + 3-Oxoadipate <=> Succinate + 3-Oxoadipyl-CoA (R02990, EC 2.8.3.6). Catalysed by 3-oxoadipate CoA-transferase, alpha subunit: catI (B1917_0213), pcaI (B1917_2045); 3-oxoadipate CoA-transferase, beta subunit: catJ (B1917_0212), pcaJ (B1917_2044).
  L-Formylkynurenine <=> Formylanthranilate. L-Formylkynurenine + H2O <=> Formylanthranilate + L-Alanine (R03936, EC 3.7.1.3). Catalysed by kynureninase: B1917_3501.
  Formylanthranilate <=> Anthranilate. Formylanthranilate + H2O <=> Formate + Anthranilate (R00988, EC 3.5.1.9). Catalysed by arylformamidase: B1917_0303; arylformamidase: B1917_2621.
  Anthranilate <=> L-Kynurenine. L-Kynurenine + H2O <=> Anthranilate + L-Alanine (R00987, EC 3.7.1.3). Catalysed by kynureninase: B1917_3501.
  3-Hydroxyanthranilate <=> Cinnavalininate. 2 3-Hydroxyanthranilate + 4 Oxygen <=> Cinnavalininate + 2 Superoxide + 2 Hydrogen peroxide + 2 H+ (R02670, EC 1.11.1.6). Catalysed by catalase: katA (B1917_3863).
  Nicotinate D-ribonucleotide <=> Nicotinate. Nicotinate D-ribonucleotide + Diphosphate + ADP + Orthophosphate <=> Nicotinate + 5-Phospho-alpha-D-ribose 1-diphosphate + ATP + H2O + H+ (R01724, EC 6.3.4.21). Catalysed by nicotinate phosphoribosyltransferase: pncB (B1917_3363).
  Nicotinate <=> Nicotinamide. Nicotinamide + H2O <=> Nicotinate + Ammonia (R01268, EC 3.5.1.19). Catalysed by nicotinamidase/pyrazinamidase: B1917_3285.
  Nicotinate D-ribonucleotide <=> Deamino-NAD+. Deamino-NAD+ + H2O <=> AMP + Nicotinate D-ribonucleotide (R03004, EC 3.6.1.22). Catalysed by NAD+ diphosphatase: nudC (B1917_3723).
  Nicotinate D-ribonucleotide <=> Nicotinate D-ribonucleoside. Nicotinate D-ribonucleotide + H2O <=> Nicotinate D-ribonucleoside + Orthophosphate (R03346, EC 3.1.3.5). Catalysed by 5'-nucleotidase: B1917_0297; 5'/3'-nucleotidase: surE.
  NAD+ <=> NADP+. ATP + NAD+ <=> ADP + NADP+ (R00104, EC 2.7.1.23). Catalysed by NAD+ kinase: ppnK (B1917_1355).
  NAD+ <=> NADP+. NADPH + NAD+ + H+ <=> NADP+ + NADH + H+ (R13176, EC 7.1.1.1). Catalysed by proton-translocating NAD(P)+ transhydrogenase subunit alpha: pntaA (B1917_0936); proton-translocating NAD(P)+ transhydrogenase subunit beta: pntB (B1917_0934).
  dGDP <=> dGTP. dGTP + Pyruvate <=> dGDP + Phosphoenolpyruvate (R01858, EC 2.7.1.40). Catalysed by pyruvate kinase: pykA.
  dGDP <=> dGMP. ATP + dGMP <=> ADP + dGDP (R02090, EC 2.7.4.8). Catalysed by guanylate kinase: gmk.
  dCDP <=> dCMP. ATP + dCMP <=> ADP + dCDP (R01665, EC 2.7.4.25). Catalysed by CMP/dCMP kinase: cmk.
  L-Alanine <=> D-Alanine (R00401, EC 5.1.1.1). Catalysed by alanine racemase: alr (B1917_2138), dadX (B1917_2634).
  Formate <=> CO2. Formate + NAD+ <=> H+ + CO2 + NADH (R00519, EC 1.17.1.9). Catalysed by formate dehydrogenase: B1917_1435; formate dehydrogenase major subunit: fdhA (B1917_2385); formate dehydrogenase subunit gamma: fdhC (B1917_2382).
  4-Guanidinobutanamide <=> 4-Guanidinobutanoate. 4-Guanidinobutanamide + H2O <=> 4-Guanidinobutanoate + Ammonia (R03180, EC 3.5.1.4). Catalysed by amidase: B1917_1817, B1917_3101, B1917_3567.
  D-Arginine <=> 5-Guanidino-2-oxopentanoate. D-Arginine + 2-Oxo acid <=> 5-Guanidino-2-oxopentanoate + D-Amino acid (R02924, EC 2.6.1.21). Catalysed by D-alanine transaminase: B1917_0108, B1917_3054.
  Indole <=> L-Tryptophan. L-Serine + Indole <=> L-Tryptophan + H2O (R00674, EC 4.2.1.20). Catalysed by tryptophan synthase alpha chain: trpA; tryptophan synthase beta chain: trpB.
  Pyridoxal phosphate <=> Pyridoxamine phosphate. Pyridoxamine phosphate + H2O + Oxygen <=> Pyridoxal phosphate + Ammonia + Hydrogen peroxide (R00277, EC 1.4.3.5). Catalysed by pyridoxamine 5'-phosphate oxidase: pdxH.
  Pyridoxamine phosphate <=> Pyridoxamine. ATP + Pyridoxamine <=> ADP + Pyridoxamine phosphate (R02493, EC 2.7.1.35). Catalysed by pyridoxine kinase: pdxK.
  Androstenedione <=> Androsta-1,4-diene-3,17-dione. Androstenedione + Acceptor <=> Androsta-1,4-diene-3,17-dione + Reduced acceptor (R09884, EC 1.3.99.4). Catalysed by 3-oxosteroid 1-dehydrogenase: B1917_3279, B1917_3282.
  dTTP <=> dTMP. dTTP + H2O <=> dTMP + Diphosphate (R11323, EC 3.6.1.-). Catalysed by nucleoside triphosphate pyrophosphatase: maf.
  Thymidine <=> dTMP. dTMP + H2O <=> Thymidine + Orthophosphate (R01569, EC 3.1.3.5). Catalysed by 5'-nucleotidase: B1917_0297; 5'/3'-nucleotidase: surE.
  Toluene <=> 4-Cresol. Toluene + NADH + H+ + Oxygen <=> 4-Cresol + NAD+ + H2O (R05666, EC 1.14.13.236). Catalysed by toluene monooxygenase electron transfer component: B1917_0069.
  7,8-Diaminononanoate <=> 8-Amino-7-(carboxyamino)nonanoate. 7,8-Diaminononanoate + CO2 <=> 8-Amino-7-(carboxyamino)nonanoate (R12933, EC 6.3.3.3). Catalysed by dethiobiotin synthetase: B1917_1943.
  Pimeloyl-CoA <=> 6-Carboxyhex-2-enoyl-CoA. Pimeloyl-CoA + NAD+ <=> 6-Carboxyhex-2-enoyl-CoA + NADH + H+ (R05311, EC 1.3.1.62). Catalysed by pimeloyl-CoA dehydrogenase large subunit: B1917_0437; pimeloyl-CoA dehydrogenase small subunit: B1917_0436.
  3-Hydroxypimeloyl-CoA <=> 3-Oxopimeloyl-CoA. 3-Hydroxypimeloyl-CoA + NAD+ <=> 3-Oxopimeloyl-CoA + NADH + H+ (R05305, EC 1.1.1.35). Catalysed by 3-hydroxyacyl-CoA dehydrogenase: B1917_0453.
  3-Oxopimeloyl-CoA <=> Glutaryl-CoA. 3-Oxopimeloyl-CoA + CoA <=> Glutaryl-CoA + Acetyl-CoA (R05586, EC 2.3.1.16). Catalysed by acetyl-CoA acyltransferase: B1917_0452.
  Biotin <=> Biotinyl-5'-AMP. ATP + Biotin <=> Diphosphate + Biotinyl-5'-AMP (R01074, EC 6.3.4.15). Catalysed by BirA family transcriptional regulator, biotin operon repressor / biotin---[acetyl-CoA-carboxylase] ligase: birA (B1917_0101).
  Biotinyl-5'-AMP <=> Holo-[carboxylase]. Biotinyl-5'-AMP + Apo-[carboxylase] <=> AMP + Holo-[carboxylase] (R05145, EC 6.3.4.15). Catalysed by BirA family transcriptional regulator, biotin operon repressor / biotin---[acetyl-CoA-carboxylase] ligase: birA.
  Urea <=> HCO3-. Urea + 2 H2O <=> HCO3- + 2 Ammonia (R13420, EC 3.5.1.5). Catalysed by urease subunit alpha: ureC (B1917_0653); urease subunit beta: ureB (B1917_0652); urease subunit gamma: ureA (B1917_0650).
  HCO3- <=> CO2. HCO3- + H+ <=> CO2 + H2O (R10092, EC 4.2.1.1). Catalysed by carbonic anhydrase: B1917_3183.
  Starch <=> Dextrin. Starch <=> Dextrin + Maltose (R02112, EC 3.2.1.1). Catalysed by maltose alpha-D-glucosyltransferase / alpha-amylase: B1917_2526.
  Maltodextrin <=> Maltose. Maltodextrin + H2O <=> Maltose (R11262, EC 3.2.1.1). Catalysed by maltose alpha-D-glucosyltransferase / alpha-amylase: B1917_2526.
  Maltose <=> alpha,alpha-Trehalose (R01557, EC 5.4.99.16). Catalysed by maltose alpha-D-glucosyltransferase / alpha-amylase: B1917_2526.
  S-Adenosyl-L-homocysteine <=> S-Inosyl-L-homocysteine. S-Adenosyl-L-homocysteine + H2O <=> S-Inosyl-L-homocysteine + Ammonia (R00193, EC 3.5.4.28). Catalysed by 5-methylthioadenosine/S-adenosylhomocysteine deaminase: B1917_3680.
  4a-Hydroxytetrahydrobiopterin <=> Dihydrobiopterin. 4a-Hydroxytetrahydrobiopterin <=> Dihydrobiopterin + H2O (R04734, EC 4.2.1.96). Catalysed by 4a-hydroxytetrahydrobiopterin dehydratase: phhB (B1917_3107).
  Tetrahydrobiopterin <=> 7,8-Dihydrobiopterin. Tetrahydrobiopterin + NADP+ <=> 7,8-Dihydrobiopterin + NADPH + H+ (R11765, EC 1.5.1.3). Catalysed by dihydrofolate reductase: folA.
  O-Acetyl-L-serine <=> S-Sulfo-L-cysteine. O-Acetyl-L-serine + Thiosulfate <=> S-Sulfo-L-cysteine + Acetate (R03132, EC 2.5.1.144). Catalysed by S-sulfo-L-cysteine synthase (O-acetyl-L-serine-dependent): cysM (B1917_2889).
  Galactosylceramide <=> Sulfatide. Sulfatide + H2O <=> Galactosylceramide + Sulfate (R04856, EC 3.1.6.1). Catalysed by arylsulfatase: B1917_1577.
  Reduced FMN <=> Prenylated FMNH2. Dimethylallyl phosphate + Reduced FMN <=> Prenylated FMNH2 + Orthophosphate (R11225, EC 2.5.1.129). Catalysed by flavin prenyltransferase: B1917_0467.
  S-(Hydroxymethyl)glutathione <=> S-Formylglutathione. S-(Hydroxymethyl)glutathione + NAD+ <=> S-Formylglutathione + NADH + H+ (R06983, EC 1.1.1.284). Catalysed by S-(hydroxymethyl)glutathione dehydrogenase / alcohol dehydrogenase: adhI.
  S-Formylglutathione <=> Formate. S-Formylglutathione + H2O <=> Formate + Glutathione (R00527, EC 3.1.2.12). Catalysed by S-formylglutathione hydrolase: B1917_3762.
  N-Methyl-L-glutamate <=> Formaldehyde. N-Methyl-L-glutamate + Acceptor + H2O <=> L-Glutamate + Formaldehyde + Reduced acceptor (R00609, EC 1.5.99.5). Catalysed by methylglutamate dehydrogenase subunit A: soxB (B1917_1341); methylglutamate dehydrogenase subunit B: soxD (B1917_1342); methylglutamate dehydrogenase subunit C: soxA (B1917_1343); methylglutamate dehydrogenase subunit D: soxG (B1917_1344).
  Molybdoenzyme molybdenum cofactor <=> Guanylyl molybdenum cofactor. Molybdoenzyme molybdenum cofactor + GTP <=> Guanylyl molybdenum cofactor + Diphosphate (R11581, EC 2.7.7.77). Catalysed by molybdenum cofactor guanylyltransferase: mobA (B1917_2391).
  Molybdoenzyme molybdenum cofactor <=> Cytidylyl molybdenum cofactor. Molybdoenzyme molybdenum cofactor + CTP <=> Cytidylyl molybdenum cofactor + Diphosphate (R11582, EC 2.7.7.76). Catalysed by molybdenum cofactor cytidylyltransferase: B1917_3477.
  Ureidoacrylate <=> Aminoacrylate. Ureidoacrylate + H2O <=> Aminoacrylate + Carbamate (R09980, EC 3.5.1.110). Catalysed by ureidoacrylate peracid hydrolase: B1917_0863.
  5-Oxoproline <=> L-Glutamate. ATP + 5-Oxoproline + 2 H2O <=> ADP + Orthophosphate + L-Glutamate (R00251, EC 3.5.2.9). Catalysed by 5-oxoprolinase (ATP-hydrolysing): oplaH (B1917_1686).
  Propanoate <=> Propanoyl-CoA. ATP + Propanoate + CoA <=> ADP + Orthophosphate + Propanoyl-CoA (R00920, EC 6.2.1.13). Catalysed by acetate---CoA ligase (ADP-forming): B1917_0456, B1917_1726.
